One subsystem of prepared_model (Unsaif/metabolic_modelling_advancements), a genome-scale metabolic model of Pseudomonas putida KT2440: 4 reactions and 3 genes.
The model file names no subsystems; reactions are grouped by the subsystem or pathway that their identifiers have in BiGG, VMH, KEGG or MetaCyc, so a group may be only a fragment of its pathway.

reaction | equation | compartment | EC | gene rule | PMID
2 aminoethylphosphonate pyruvate transaminase | 2-Aminoethylphosphonate + Pyruvate <=> L-Alanine + Phosphonoacetaldehyde | cytosol | - | phnW [PP_2209] | -
Phosphonoaldehyde dehydrogenase   NADH | NADH + O2 + Phosphonoacetaldehyde <=> H2O + NAD+ + Phosphonoacetate | cytosol | - | - | -
Phosphonoacetate hydrolase | H2O + Phosphonoacetate => Acetate + Phosphate | cytosol | - | yjdM [PP_0686] | -
Phosphonoacetaldehyde hydrolase | H2O + Phosphonoacetaldehyde => Acetaldehyde + Phosphate | cytosol | - | phnX [PP_2208] | -

Genes: phnX, yjdM, phnW

Subsystem: Phosphonate and phosphinate metabolism